SRR9222120.asm1 (Gibbons-Lab/2021_microbiome_course_data): Lipid Metabolism
Organism: an organism or community that the file does not name
9 reactions and 5 genes.
The model file names no subsystems; reactions are grouped by the subsystem or pathway that their identifiers have in BiGG, VMH, KEGG or MetaCyc, so a group may be only a fragment of its pathway.

1. 2-methylpropanoyl-CoA enzyme N6-dihydrolipoyllysine (AT_MBD2)
   Dihydrolipoamide + Isobutyryl-CoA <=> S-(2-Methylpropanoyl)-dihydrolipoamide + CoA + H+  (cytosol)

2. BKDA2
   3-Methyl-2-oxobutanoate + Lipoamide => S-(2-Methylpropanoyl)-dihydrolipoamide + CO2  (cytosol)

3. Glycerate kinase (GLYCK_1)
   ATP + (R)-Glycerate => 3-Phospho-D-glycerate + ADP + H+  (cytosol)
   Genes: k141_68_9

4. Glycerophosphodiester phosphodiesterase (Glycerophosphocholine) (GPDDA1_1)
   Sn-Glycero-3-phosphocholine + H2O => Choline + Glycerol 3-phosphate + H+  (extracellular space)
   Genes: k141_25_87 or k141_54_21

5. Glycerophosphodiester phosphodiesterase (Glycerophosphoethanolamine) (GPDDA2_1)
   Glycerophosphoglycerol + H2O => Glycerol 3-phosphate + Glycerol + H+  (extracellular space)
   Genes: k141_25_87 or k141_54_21

6. Glycerophosphodiester phosphodiesterase (Glycerophosphoserine) (GPDDA3_1)
   Glycerophosphoserine + H2O => Glycerol 3-phosphate + H+ + L-Serine  (extracellular space)
   Genes: k141_25_87 or k141_54_21

7. Glycerophosphodiester phosphodiesterase (Glycerophosphoglycerol) (GPDDA4_1)
   Glycerophosphoglycerol [extracellular space] + H2O [cytosol] => Glycerol 3-phosphate [cytosol] + Glycerol [cytosol] + H+ [cytosol]
   Genes: k141_25_87 or k141_54_21

8. Glycerol kinase (reversible) (GLYK1)
   ATP + Glycerol => ADP + Glycerol 3-phosphate + H+  (cytosol)
   Genes: k141_103_43

9. NAD diphosphatase, peroxisomal (NADDPp_1)
   H2O + NAD+ <=> AMP + NMN + 2 H+  (cytosol)
   Genes: k141_65_163